# Nicotinate and nicotinamide metabolism - Lactococcus lactis subsp. cremoris A76
KEGG pathway llr00760
Organism: Lactococcus lactis subsp. cremoris A76 (Prokaryotes > Bacteria > Bacilli > Lactococcus)
Derived from the reference map by orthology, which does not show that the pathway is active here.
Class: Metabolism > Metabolism of cofactors and vitamins

[Reactions]
* Nicotinate D-ribonucleotide <=> Deamino-NAD+. ATP + Nicotinate D-ribonucleotide <=> Diphosphate + Deamino-NAD+ (R03005, EC 2.7.7.1, 2.7.7.18). Catalysed by nicotinate-nucleotide adenylyltransferase: llh_1370, llh_6030; HTH-type transcriptional regulator, transcriptional repressor of NAD biosynthesis genes: llh_11375.
* Deamino-NAD+ => NAD+. ATP + Deamino-NAD+ + Ammonia <=> AMP + Diphosphate + NAD+ (R00189, EC 6.3.1.5). Catalysed by NAD+ synthase: llh_6045.
* Nicotinate D-ribonucleotide <=> Nicotinate. Nicotinate D-ribonucleotide + Diphosphate + ADP + Orthophosphate <=> Nicotinate + 5-Phospho-alpha-D-ribose 1-diphosphate + ATP + H2O + H+ (R01724, EC 6.3.4.21). Catalysed by nicotinate phosphoribosyltransferase: llh_6035.
* Nicotinate D-ribonucleotide => Nicotinate D-ribonucleoside. Nicotinate D-ribonucleotide + H2O <=> Nicotinate D-ribonucleoside + Orthophosphate (R03346, EC 3.1.3.5). Catalysed by 5'-nucleotidase: llh_5995.
* Nicotinate D-ribonucleoside <=> Nicotinate. Nicotinate D-ribonucleoside + Orthophosphate <=> Nicotinate + alpha-D-Ribose 1-phosphate + H+ (R02295, EC 2.4.2.1). Catalysed by purine-nucleoside phosphorylase: llh_7990.
* Nicotinamide D-ribonucleotide <=> NAD+. ATP + Nicotinamide D-ribonucleotide <=> Diphosphate + NAD+ (R00137, EC 2.7.7.1, 2.7.7.18). Catalysed by nicotinate-nucleotide adenylyltransferase: llh_1370, llh_6030; HTH-type transcriptional regulator, transcriptional repressor of NAD biosynthesis genes: llh_11375.
* NAD+ => NADP+. ATP + NAD+ <=> ADP + NADP+ (R00104, EC 2.7.1.23). Catalysed by NAD+ kinase: llh_2125.
* Nicotinamide D-ribonucleotide => Nicotinamide-beta-riboside. Nicotinamide D-ribonucleotide + H2O <=> Nicotinamide-beta-riboside + Orthophosphate (R02323, EC 3.1.3.5). Catalysed by 5'-nucleotidase: llh_5995.
* Nicotinamide-beta-riboside <=> Nicotinamide. Nicotinamide-beta-riboside + Orthophosphate <=> Nicotinamide + alpha-D-Ribose 1-phosphate (R02294, EC 2.4.2.1). Catalysed by purine-nucleoside phosphorylase: llh_7990.
* Nicotinamide-beta-riboside => Nicotinamide D-ribonucleotide. ATP + Nicotinamide-beta-riboside <=> ADP + Nicotinamide D-ribonucleotide (R02324, EC 2.7.1.22). Catalysed by HTH-type transcriptional regulator, transcriptional repressor of NAD biosynthesis genes: llh_11375.
